Cell Envelope Biosynthesis in Fusobacterium mortiferum ATCC 9817
Subsystem of EMBL GEMs Fusobacterium mortiferum ATCC 9817, a genome-scale metabolic model of Fusobacterium mortiferum ATCC 9817. It holds 105 reactions and 30 genes.
The model file names no subsystems; reactions are grouped by the subsystem or pathway that their identifiers have in BiGG, VMH, KEGG or MetaCyc, so a group may be only a fragment of its pathway.

1. 3-oxoacyl-[acyl-carrier-protein] reductase (n-C4:0), EC 1.1.1.100
   Acetoacetyl-ACP + H+ + NADPH <-> (3R)-3-Hydroxyacyl-[acyl-carrier protein] + NADP+  (cytosol)
   Genes: C4N19_RS04890 or C4N19_RS06120

2. 3-hydroxyacyl-[acyl-carrier-protein] dehydratase (n-C4:0), EC 4.2.1.58
   (3R)-3-Hydroxyacyl-[acyl-carrier protein] -> But-2-enoyl-[acyl-carrier protein] + H2O  (cytosol)
   Genes: fabZ

3. Enoyl-[acyl-carrier-protein] reductase (NADH) (n-C4:0), EC 2.3.1.-
   But-2-enoyl-[acyl-carrier protein] + H+ + NADH -> Butyryl-ACP (n-C4:0ACP) + NAD+  (cytosol)
   Genes: fabK

4. 3-oxoacyl-[acyl-carrier-protein] synthase (n-C6:0), EC 2.3.1.86
   Butyryl-ACP (n-C4:0ACP) + H+ + Malonyl-[acyl-carrier protein] -> 3-Oxohexanoyl-[acyl-carrier protein] + Acyl carrier protein + CO2  (cytosol)
   Genes: C4N19_RS04075 or fabF

5. 3-oxoacyl-[acyl-carrier-protein] reductase (n-C6:0), EC 2.3.1.86
   3-Oxohexanoyl-[acyl-carrier protein] + H+ + NADPH <-> (R)-3-Hydroxyhexanoyl-[acyl-carrier protein] + NADP+  (cytosol)
   Genes: C4N19_RS04890 or C4N19_RS06120

6. 3-hydroxyacyl-[acyl-carrier-protein] dehydratase (n-C6:0), EC 4.2.1.59
   (R)-3-Hydroxyhexanoyl-[acyl-carrier protein] -> H2O + Trans-Hex-2-enoyl-[acyl-carrier protein]  (cytosol)
   Genes: fabZ

7. Enoyl-[acyl-carrier-protein] reductase (NADH) (n-C6:0), EC 2.3.1.-
   H+ + NADH + Trans-Hex-2-enoyl-[acyl-carrier protein] -> Hexanoyl-ACP (n-C6:0ACP) + NAD+  (cytosol)
   Genes: fabK

8. 3-oxoacyl-[acyl-carrier-protein] synthase (n-C8:0), EC 2.3.1.86
   H+ + Hexanoyl-ACP (n-C6:0ACP) + Malonyl-[acyl-carrier protein] -> 3-Oxooctanoyl-[acyl-carrier protein] + Acyl carrier protein + CO2  (cytosol)
   Genes: C4N19_RS04075 or fabF

9. 3-oxoacyl-[acyl-carrier-protein] reductase (n-C8:0), EC 2.3.1.86
   3-Oxooctanoyl-[acyl-carrier protein] + H+ + NADPH <-> (R)-3-Hydroxyoctanoyl-[acyl-carrier protein] + NADP+  (cytosol)
   Genes: C4N19_RS04890 or C4N19_RS06120

10. 3-hydroxyacyl-[acyl-carrier-protein] dehydratase (n-C8:0), EC 4.2.1.59
   (R)-3-Hydroxyoctanoyl-[acyl-carrier protein] -> H2O + Trans-Oct-2-enoyl-[acyl-carrier protein]  (cytosol)
   Genes: fabZ

11. Enoyl-[acyl-carrier-protein] reductase (NADH) (n-C8:0), EC 2.3.1.-
   H+ + NADH + Trans-Oct-2-enoyl-[acyl-carrier protein] -> NAD+ + Octanoyl-ACP (n-C8:0ACP)  (cytosol)
   Genes: fabK

12. 3-oxoacyl-[acyl-carrier-protein] synthase (n-C10:0), EC 2.3.1.86
   H+ + Malonyl-[acyl-carrier protein] + Octanoyl-ACP (n-C8:0ACP) -> 3-Oxodecanoyl-[acyl-carrier protein] + Acyl carrier protein + CO2  (cytosol)
   Genes: C4N19_RS04075 or fabF

13. 3-oxoacyl-[acyl-carrier-protein] reductase (n-C10:0), EC 2.3.1.86
   3-Oxodecanoyl-[acyl-carrier protein] + H+ + NADPH <-> (R)-3-Hydroxydecanoyl-[acyl-carrier protein] + NADP+  (cytosol)
   Genes: C4N19_RS04890 or C4N19_RS06120

14. 3-hydroxyacyl-[acyl-carrier-protein] dehydratase (n-C10:0), EC 4.2.1.59
   (R)-3-Hydroxydecanoyl-[acyl-carrier protein] -> H2O + Trans-Dec-2-enoyl-[acyl-carrier protein]  (cytosol)
   Genes: fabZ

15. Enoyl-[acyl-carrier-protein] reductase (NADH) (n-C10:0), EC 2.3.1.-
   H+ + NADH + Trans-Dec-2-enoyl-[acyl-carrier protein] -> Decanoyl-ACP (n-C10:0ACP) + NAD+  (cytosol)
   Genes: fabK

16. 3-oxoacyl-[acyl-carrier-protein] synthase (n-C12:0), EC 2.3.1.86
   Decanoyl-ACP (n-C10:0ACP) + H+ + Malonyl-[acyl-carrier protein] -> 3-Oxododecanoyl-[acyl-carrier protein] + Acyl carrier protein + CO2  (cytosol)
   Genes: C4N19_RS04075 or fabF

17. 3-oxoacyl-[acyl-carrier-protein] reductase (n-C12:0), EC 2.3.1.86
   3-Oxododecanoyl-[acyl-carrier protein] + H+ + NADPH <-> (R)-3-Hydroxydodecanoyl-[acyl-carrier protein] + NADP+  (cytosol)
   Genes: C4N19_RS04890 or C4N19_RS06120

18. 3-hydroxyacyl-[acyl-carrier-protein] dehydratase (n-C12:0), EC 4.2.1.59
   (R)-3-Hydroxydodecanoyl-[acyl-carrier protein] -> H2O + Trans-Dodec-2-enoyl-[acyl-carrier protein]  (cytosol)
   Genes: fabZ

19. Enoyl-[acyl-carrier-protein] reductase (NADH) (n-C12:0), EC 2.3.1.-
   H+ + NADH + Trans-Dodec-2-enoyl-[acyl-carrier protein] -> Dodecanoyl-ACP (n-C12:0ACP) + NAD+  (cytosol)
   Genes: fabK

20. 3-oxoacyl-[acyl-carrier-protein] synthase (n-C14:0), EC 2.3.1.86
   Dodecanoyl-ACP (n-C12:0ACP) + H+ + Malonyl-[acyl-carrier protein] -> 3-Oxotetradecanoyl-[acyl-carrier protein] + Acyl carrier protein + CO2  (cytosol)
   Genes: C4N19_RS04075 or fabF

21. 3-oxoacyl-[acyl-carrier-protein] reductase (n-C14:0), EC 2.3.1.86
   3-Oxotetradecanoyl-[acyl-carrier protein] + H+ + NADPH <-> (R)-3-Hydroxytetradecanoyl-[acyl-carrier protein] + NADP+  (cytosol)
   Genes: C4N19_RS04890 or C4N19_RS06120

22. 3-hydroxyacyl-[acyl-carrier-protein] dehydratase (n-C14:0), EC 4.2.1.59
   (R)-3-Hydroxytetradecanoyl-[acyl-carrier protein] -> H2O + Trans-Tetradec-2-enoyl-[acyl-carrier protein]  (cytosol)
   Genes: fabZ

23. Enoyl-[acyl-carrier-protein] reductase (NADH) (n-C14:0), EC 2.3.1.-
   H+ + NADH + Trans-Tetradec-2-enoyl-[acyl-carrier protein] -> Myristoyl-ACP (n-C14:0ACP) + NAD+  (cytosol)
   Genes: fabK

24. 3-oxoacyl-[acyl-carrier-protein] synthase (n-C16:0), EC 2.3.1.86
   H+ + Malonyl-[acyl-carrier protein] + Myristoyl-ACP (n-C14:0ACP) -> 3-Oxohexadecanoyl-[acyl-carrier protein] + Acyl carrier protein + CO2  (cytosol)
   Genes: C4N19_RS04075 or fabF

25. 3-oxoacyl-[acyl-carrier-protein] reductase (n-C16:0), EC 2.3.1.86
   3-Oxohexadecanoyl-[acyl-carrier protein] + H+ + NADPH <-> R-3-hydroxypalmitoyl-[acyl-carrier protein] + NADP+  (cytosol)
   Genes: C4N19_RS04890 or C4N19_RS06120

26. 3-hydroxyacyl-[acyl-carrier-protein] dehydratase (n-C16:0), EC 4.2.1.59
   R-3-hydroxypalmitoyl-[acyl-carrier protein] -> H2O + Trans-Hexadec-2-enoyl-[acyl-carrier protein]  (cytosol)
   Genes: fabZ

27. Enoyl-[acyl-carrier-protein] reductase (NADH) (n-C16:0), EC 1.3.1.9
   H+ + NADH + Trans-Hexadec-2-enoyl-[acyl-carrier protein] -> NAD+ + Palmitoyl-ACP (n-C16:0ACP)  (cytosol)
   Genes: fabK

28. 3-oxoacyl-[acyl-carrier-protein] synthase (n-C18:0), EC 2.3.1.41
   H+ + Malonyl-[acyl-carrier protein] + Palmitoyl-ACP (n-C16:0ACP) -> 3-Oxooctadecanoyl-[acyl-carrier protein] + Acyl carrier protein + CO2  (cytosol)
   Genes: C4N19_RS04075 or fabF

29. 3-oxoacyl-[acyl-carrier-protein] reductase (n-C18:0), EC 1.1.1.100
   3-Oxooctadecanoyl-[acyl-carrier protein] + H+ + NADPH <-> (R)-3-Hydroxyoctadecanoyl-[acyl-carrier protein] + NADP+  (cytosol)
   Genes: C4N19_RS04890 or C4N19_RS06120

30. 3-hydroxyacyl-[acyl-carrier-protein] dehydratase (n-C18:0), EC 4.2.1.61
   (R)-3-Hydroxyoctadecanoyl-[acyl-carrier protein] -> H2O + Trans-octadec-2-enoyl-[acyl-carrier protein]  (cytosol)
   Genes: fabZ

31. Enoyl-[acyl-carrier-protein] reductase (NADH) (n-C18:0), EC 1.3.1.9
   H+ + NADH + Trans-octadec-2-enoyl-[acyl-carrier protein] -> NAD+ + Octadecanoyl-ACP (n-C18:0ACP)  (cytosol)
   Genes: fabK

32. Acyl-[acyl-carrier-protein] synthetase (n-C14:0), EC 6.2.1.20
   Acyl carrier protein + ATP + Tetradecanoate (n-C14:0) -> AMP + Myristoyl-ACP (n-C14:0ACP) + Diphosphate  (cytosol)
   Genes: C4N19_RS11825

33. Acyl-[acyl-carrier-protein] synthetase  (n-C14:1), EC 6.2.1.20
   Acyl carrier protein + ATP + Tetradecenoate (n-C14:1) -> AMP + Diphosphate + Cis-tetradec-7-enoyl-[acyl-carrier protein] (n-C14:1)  (cytosol)
   Genes: C4N19_RS11825

34. 3-oxoacyl-[acyl-carrier-protein] synthase (n-C16:1), EC 2.3.1.41
   H+ + Malonyl-[acyl-carrier protein] + Cis-tetradec-7-enoyl-[acyl-carrier protein] (n-C14:1) -> 3-oxo-cis-palm-9-eoyl-[acyl-carrier protein] + Acyl carrier protein + CO2  (cytosol)
   Genes: C4N19_RS04075 or fabF

35. 3-oxoacyl-[acyl-carrier-protein] reductase (n-C16:1), EC 1.1.1.100
   3-oxo-cis-palm-9-eoyl-[acyl-carrier protein] + H+ + NADPH -> (R)-3-hydroxy-cis-palm-9-eoyl-[acyl-carrier protein] + NADP+  (cytosol)
   Genes: C4N19_RS04890 or C4N19_RS06120

36. 3-hydroxyacyl-[acyl-carrier-protein] dehydratase (n-C16:1), EC 4.2.1.61
   (R)-3-hydroxy-cis-palm-9-eoyl-[acyl-carrier protein] -> H2O + Trans-3-cis-9-palmitoleoyl-[acyl-carrier protein]  (cytosol)
   Genes: fabZ

37. Enoyl-[acyl-carrier-protein] reductase (NADH) (n-C16:1), EC 1.3.1.9
   H+ + NADH + Trans-3-cis-9-palmitoleoyl-[acyl-carrier protein] -> Cis-hexadec-9-enoyl-[acyl-carrier protein] (n-C16:1) + NAD+  (cytosol)
   Genes: fabK

38. 3-oxoacyl-[acyl-carrier-protein] synthase (n-C18:1), EC 2.3.1.179
   H+ + Cis-hexadec-9-enoyl-[acyl-carrier protein] (n-C16:1) + Malonyl-[acyl-carrier protein] -> 3-oxo-cis-vacc-11-enoyl-[acyl-carrier protein] + Acyl carrier protein + CO2  (cytosol)
   Genes: C4N19_RS04075 or fabF

39. 3-oxoacyl-[acyl-carrier-protein] reductase (n-C18:1), EC 1.1.1.100
   3-oxo-cis-vacc-11-enoyl-[acyl-carrier protein] + H+ + NADPH -> (R)-3-hydroxy-cis-vacc-11-enoyl-[acyl-carrier protein] + NADP+  (cytosol)
   Genes: C4N19_RS04890 or C4N19_RS06120

40. 3-hydroxyacyl-[acyl-carrier-protein] dehydratase (n-C18:1), EC 4.2.1.61
   (R)-3-hydroxy-cis-vacc-11-enoyl-[acyl-carrier protein] -> H2O + Trans-3-cis-11-vacceoyl-[acyl-carrier protein]  (cytosol)
   Genes: fabZ

41. Enoyl-[acyl-carrier-protein] reductase (NADH) (n-C18:1), EC 1.3.1.9
   H+ + NADH + Trans-3-cis-11-vacceoyl-[acyl-carrier protein] -> NAD+ + Cis-octadec-11-enoyl-[acyl-carrier protein] (n-C18:1)  (cytosol)
   Genes: fabK

42. Acyl-[acyl-carrier-protein] synthetase  (n-C16:0), EC 6.2.1.20
   Acyl carrier protein + ATP + Hexadecanoate (n-C16:0) -> AMP + Palmitoyl-ACP (n-C16:0ACP) + Diphosphate  (cytosol)
   Genes: C4N19_RS11825

43. Acyl-[acyl-carrier-protein] synthetase  (n-C16:1)
   Acyl carrier protein + ATP + Hexadecenoate (n-C16:1) -> AMP + Cis-hexadec-9-enoyl-[acyl-carrier protein] (n-C16:1) + Diphosphate  (cytosol)
   Genes: C4N19_RS11825

44. Acyl-[acyl-carrier-protein] synthetase  (n-C18:1)
   Acyl carrier protein + ATP + Octadecenoate (n-C18:1) -> AMP + Cis-octadec-11-enoyl-[acyl-carrier protein] (n-C18:1) + Diphosphate  (cytosol)
   Genes: C4N19_RS11825

45. Acyl-[acyl-carrier-protein] synthetase  (n-C18:0), EC 6.2.1.20
   Acyl carrier protein + ATP + Octadecanoate (n-C18:0) -> AMP + Octadecanoyl-ACP (n-C18:0ACP) + Diphosphate  (cytosol)
   Genes: C4N19_RS11825

46. Acyl-[acyl-carrier-protein] synthetase  (n-C12:0), EC 6.2.1.
   Acyl carrier protein + ATP + Dodecanoate (n-C12:0) -> AMP + Dodecanoyl-ACP (n-C12:0ACP) + Diphosphate  (cytosol)
   Genes: C4N19_RS11825

47. Acyl-[acyl-carrier-protein] synthetase  (n-C10:0), EC 6.2.1.20
   Acyl carrier protein + ATP + Decanoate (n-C10:0) -> AMP + Decanoyl-ACP (n-C10:0ACP) + Diphosphate  (cytosol)
   Genes: C4N19_RS11825

48. Fatty-acyl-ACP hydrolase, EC 3.1.2.21
   Decanoyl-ACP (n-C10:0ACP) + H2O -> Acyl carrier protein + Decanoate (n-C10:0) + H+  (cytosol)

49. Acyl-[acyl-carrier-protein] synthetase  (n-C8:0), EC 6.2.1.
   Acyl carrier protein + ATP + Octanoate (n-C8:0) -> AMP + Octanoyl-ACP (n-C8:0ACP) + Diphosphate  (cytosol)
   Genes: C4N19_RS11825

50. Trans-2-decenoyl-ACP isomerase
   Trans-Dec-2-enoyl-[acyl-carrier protein] <-> Cis-dec-3-enoyl-[acyl-carrier protein] (n-C10:1)  (cytosol)
   Genes: fabZ

51. 3-oxoacyl-[acyl-carrier-protein] synthase (n-C12:1), EC 2.3.1.41
   Cis-dec-3-enoyl-[acyl-carrier protein] (n-C10:1) + H+ + Malonyl-[acyl-carrier protein] -> 3-oxo-cis-dodec-5-enoyl-[acyl-carrier protein] + Acyl carrier protein + CO2  (cytosol)
   Genes: C4N19_RS04075 or fabF

52. 3-oxoacyl-[acyl-carrier-protein] reductase (n-C12:1), EC 1.1.1.100
   3-oxo-cis-dodec-5-enoyl-[acyl-carrier protein] + H+ + NADPH -> (R)-3-hydroxy-cis-dodec-5-enoyl-[acyl-carrier protein] + NADP+  (cytosol)
   Genes: C4N19_RS04890 or C4N19_RS06120

53. 3-hydroxyacyl-[acyl-carrier-protein] dehydratase (n-C12:1), EC 4.2.1.61
   (R)-3-hydroxy-cis-dodec-5-enoyl-[acyl-carrier protein] -> H2O + Trans-3-cis-5-dodecenoyl-[acyl-carrier protein]  (cytosol)
   Genes: fabZ

54. Enoyl-[acyl-carrier-protein] reductase (NADH) (n-C12:1), EC 1.3.1.9
   H+ + NADH + Trans-3-cis-5-dodecenoyl-[acyl-carrier protein] -> Cis-dodec-5-enoyl-[acyl-carrier protein] (n-C12:1) + NAD+  (cytosol)
   Genes: fabK

55. 3-oxoacyl-[acyl-carrier-protein] synthase (n-C14:1), EC 2.3.1.41
   Cis-dodec-5-enoyl-[acyl-carrier protein] (n-C12:1) + H+ + Malonyl-[acyl-carrier protein] -> 3-oxo-cis-myristol-7-eoyl-[acyl-carrier protein] + Acyl carrier protein + CO2  (cytosol)
   Genes: C4N19_RS04075 or fabF

56. 3-oxoacyl-[acyl-carrier-protein] reductase (n-C14:1), EC 1.1.1.100
   3-oxo-cis-myristol-7-eoyl-[acyl-carrier protein] + H+ + NADPH -> (R)-3-hydroxy-cis-myristol-7-eoyl-[acyl-carrier protein] + NADP+  (cytosol)
   Genes: C4N19_RS04890 or C4N19_RS06120

57. 3-hydroxyacyl-[acyl-carrier-protein] dehydratase (n-C14:1), EC 4.2.1.61
   (R)-3-hydroxy-cis-myristol-7-eoyl-[acyl-carrier protein] -> H2O + Trans-3-cis-7-myristoleoyl-[acyl-carrier protein]  (cytosol)
   Genes: fabZ

58. Enoyl-[acyl-carrier-protein] reductase (NADH) (n-C14:1), EC 1.3.1.9
   H+ + NADH + Trans-3-cis-7-myristoleoyl-[acyl-carrier protein] -> NAD+ + Cis-tetradec-7-enoyl-[acyl-carrier protein] (n-C14:1)  (cytosol)
   Genes: fabK

59. D-alanine-D-alanine ligase (reversible), EC 6.3.2.4
   2 D-Alanine + ATP <-> ADP + D-Alanyl-D-alanine + H+ + Phosphate  (cytosol)
   Genes: C4N19_RS02365

60. UDP-N-acetylmuramoyl-L-alanyl-D-glutamyl-meso-2,6-diaminopimeloyl-D-alanyl-D-alanine synthetase, EC 6.3.2.10
   D-Alanyl-D-alanine + ATP + UDP-N-acetylmuramoyl-L-alanyl-D-gamma-glutamyl-meso-2,6-diaminopimelate -> ADP + H+ + Phosphate + UDP-N-acetylmuramoyl-L-alanyl-D-glutamyl-meso-2,6-diaminopimeloyl-D-alanyl-D-alanine  (cytosol)
   Genes: C4N19_RS02395

61. Phospho-N-acetylmuramoyl-pentapeptide-transferase (meso-2,6-diaminopimelate), EC 2.7.8.13
   Undecaprenyl phosphate + UDP-N-acetylmuramoyl-L-alanyl-D-glutamyl-meso-2,6-diaminopimeloyl-D-alanyl-D-alanine -> Undecaprenyl-diphospho-N-acetylmuramoyl-L-alanyl-D-glutamyl-meso-2,6-diaminopimeloyl-D-alanyl-D-alanine + UMP  (cytosol)
   Genes: mraY

62. UDP-N-acetylglucosamine-N-acetylmuramyl-(pentapeptide)pyrophosphoryl-undecaprenol N-acetylglucosamine transferase, EC 2.4.1.227
   UDP-N-acetyl-D-glucosamine + Undecaprenyl-diphospho-N-acetylmuramoyl-L-alanyl-D-glutamyl-meso-2,6-diaminopimeloyl-D-alanyl-D-alanine -> H+ + Undecaprenyl-diphospho-N-acetylmuramoyl-(N-acetylglucosamine)-L-ala-D-glu-meso-2,6-diaminopimeloyl-D-ala-D-ala + UDP  (cytosol)
   Genes: murG

63. Fatty-acid-CoA thioesterase (tetradecanoate), EC 3.1.2.2
   H2O + Tetradecanoyl-CoA (n-C14:0CoA) -> CoA + H+ + Tetradecanoate (n-C14:0)  (cytosol)

64. Fatty-acid-CoA thioesterase (hexadecanoate), EC 3.1.2.22
   H2O + Palmitoyl-CoA (n-C16:0CoA) -> CoA + H+ + Hexadecanoate (n-C16:0)  (cytosol)

65. Fatty-acid-CoA thioesterase (octadecenoate)
   H2O + Octadecenoyl-CoA (n-C18:1CoA) -> CoA + H+ + Octadecenoate (n-C18:1)  (cytosol)

66. Fatty-acid-CoA thioesterase (octanoate)
   H2O + Octanoyl-CoA (n-C8:0CoA) -> CoA + H+ + Octanoate (n-C8:0)  (cytosol)

67. Fatty-acid-CoA ligase (dodecanoate transport via vectoral Co-A coupling)
   ATP [cytosol] + CoA [cytosol] + Dodecanoate (n-C12:0) [periplasm] + H+ [periplasm] -> AMP [cytosol] + Dodecanoyl-CoA (n-C12:0CoA) [cytosol] + H+ [cytosol] + Diphosphate [cytosol]

68. Fatty-acid-CoA ligase (tetradecenoate transport via vectoral Co-A coupling)
   ATP [cytosol] + CoA [cytosol] + H+ [periplasm] + Tetradecenoate (n-C14:1) [periplasm] -> AMP [cytosol] + H+ [cytosol] + Diphosphate [cytosol] + Tetradecenoyl-CoA (n-C14:1CoA) [cytosol]

69. Fatty-acid-CoA thioesterase (tetradecenoate)
   H2O + Tetradecenoyl-CoA (n-C14:1CoA) -> CoA + H+ + Tetradecenoate (n-C14:1)  (cytosol)

70. Fatty-acid-CoA ligase (hexadecenoate transport via vectoral Co-A coupling)
   ATP [cytosol] + CoA [cytosol] + H+ [periplasm] + Hexadecenoate (n-C16:1) [periplasm] -> AMP [cytosol] + H+ [cytosol] + Hexadecenoyl-CoA (n-C16:1CoA) [cytosol] + Diphosphate [cytosol]

71. Fatty-acid-CoA thioesterase (hexadecenoate)
   H2O + Hexadecenoyl-CoA (n-C16:1CoA) -> CoA + H+ + Hexadecenoate (n-C16:1)  (cytosol)

72. Glucosamine-1-phosphate N-acetyltransferase, EC 2.3.1.157
   Acetyl-CoA + D-Glucosamine 1-phosphate -> N-Acetyl-D-glucosamine 1-phosphate + CoA + H+  (cytosol)
   Genes: glmU

73. UDP-N-acetylglucosamine diphosphorylase, EC 2.7.7.23
   N-Acetyl-D-glucosamine 1-phosphate + H+ + UTP -> Diphosphate + UDP-N-acetyl-D-glucosamine  (cytosol)
   Genes: glmU

74. UDP-N-acetylglucosamine 1-carboxyvinyltransferase, EC 2.5.1.7
   Phosphoenolpyruvate + UDP-N-acetyl-D-glucosamine -> Phosphate + UDP-N-acetyl-3-O-(1-carboxyvinyl)-D-glucosamine  (cytosol)
   Genes: murA

75. UDP-N-acetylenolpyruvoylglucosamine reductase, EC 1.3.1.98
   H+ + NADPH + UDP-N-acetyl-3-O-(1-carboxyvinyl)-D-glucosamine -> NADP+ + UDP-N-acetylmuramate  (cytosol)
   Genes: murB

76. UDP-N-acetylmuramoyl-L-alanine synthetase, EC 6.3.2.8
   L-Alanine + ATP + UDP-N-acetylmuramate -> ADP + H+ + Phosphate + UDP-N-acetylmuramoyl-L-alanine  (cytosol)
   Genes: murC

77. UDP-N-acetylmuramoyl-L-alanyl-D-glutamate synthetase, EC 6.3.2.9
   ATP + D-Glutamate + UDP-N-acetylmuramoyl-L-alanine -> ADP + H+ + Phosphate + UDP-N-acetylmuramoyl-L-alanyl-D-glutamate  (cytosol)
   Genes: murD

78. UDP-N-acetylmuramoyl-L-alanyl-D-glutamyl-meso-2,6-diaminopimelate synthetase, EC 6.3.2.13
   Meso-2,6-Diaminoheptanedioate + ATP + UDP-N-acetylmuramoyl-L-alanyl-D-glutamate -> ADP + H+ + Phosphate + UDP-N-acetylmuramoyl-L-alanyl-D-gamma-glutamyl-meso-2,6-diaminopimelate  (cytosol)
   Genes: C4N19_RS00960

79. Alpha-D-glucose cytidylyltransferase, EC 2.7.7.33
   CTP + D-Glucose 1-phosphate + H+ <-> Diphosphate + CDP-glucose  (cytosol)

80. CDP glucose 4 6 dehydratase, EC 4.2.1.45
   CDP-glucose -> H2O + CDP-4-dehydro-6-deoxy-D-glucose  (cytosol)

81. CDP 4 dehydro 6 deoxyglucose reductase
   H+ + NADH + CDP-4-dehydro-6-deoxy-D-glucose -> H2O + NAD+ + CDP-4-dehydro-3-6-dideoxy-D-glucose  (cytosol)

82. CDP abequose synthase
   H+ + NADH + CDP-4-dehydro-3-6-dideoxy-D-glucose -> NAD+ + CDP-abequose  (cytosol)

83. Abequosyl transferase
   CDP-abequose + Undecaprenyl diphosphate galactose-rhamnose-mannose -> CDP + H+ + Undecaprenyl diphosphate galactose-rhamnose-mannose-abequose  (cytosol)

84. O-antigen Acetyl-Transferase
   Acetyl-CoA + Undecaprenyl diphosphate galactose-rhamnose-mannose-abequose -> CoA + Undecaprenyl diphosphate galactose-rhamnose-mannose-abequose-acetyl  (cytosol)

85. Glucose-1-phosphate thymidylyltransferase, EC 2.7.7.24
   DTTP + D-Glucose 1-phosphate + H+ -> DTDPglucose + Diphosphate  (cytosol)
   Genes: rfbA

86. DTDPglucose 4,6-dehydratase, EC 4.2.1.46
   DTDPglucose -> DTDP-4-dehydro-6-deoxy-D-glucose + H2O  (cytosol)
   Genes: C4N19_RS05405

87. DTDP-4-dehydrorhamnose 3,5-epimerase, EC 5.1.3.13
   DTDP-4-dehydro-6-deoxy-D-glucose -> DTDP-4-dehydro-6-deoxy-L-mannose  (cytosol)
   Genes: rfbD

88. DTDP-4-dehydrorhamnose reductase, EC 1.1.1.133
   DTDP-4-dehydro-6-deoxy-L-mannose + H+ + NADPH -> DTDP-L-rhamnose + NADP+  (cytosol)
   Genes: C4N19_RS00410

89. Rhamnosyl transferase
   DTDP-L-rhamnose + Undecaprenyl diphosphate galactose -> DTDP + H+ + Undecaprenyl diphosphate galactose-rhamnose  (cytosol)

90. Mannosyl transferase
   GDP-D-mannose + Undecaprenyl diphosphate galactose-rhamnose -> GDP + H+ + Undecaprenyl diphosphate galactose-rhamnose-mannose  (cytosol)

91. UTP-glucose-1-phosphate uridylyltransferase (irreversible), EC 2.7.7.9
   D-Glucose 1-phosphate + H+ + UTP -> Diphosphate + UDPglucose  (cytosol)
   Genes: galU or galU or galU

92. UDPglucose 6-dehydrogenase, EC 1.1.1.22
   H2O + 2 NAD+ + UDPglucose -> 3 H+ + 2 NADH + UDP-D-glucuronate  (cytosol)
   Genes: C4N19_RS05165 or WP_040494014.1

93. Glutamine-fructose-6-phosphate transaminase, EC 2.6.1.16
   D-Fructose 6-phosphate + L-Glutamine -> D-Glucosamine 6-phosphate + L-Glutamate  (cytosol)
   Genes: glmS

94. Phosphoglucosamine mutase, EC 5.4.2.10
   D-Glucosamine 1-phosphate <-> D-Glucosamine 6-phosphate  (cytosol)
   Genes: glmM

95. Glutamate racemase, EC 5.1.1.3
   D-Glutamate <-> L-Glutamate  (cytosol)
   Genes: murI

96. Mannose-1-phosphate guanylyltransferase (GDP), EC 2.7.7.22
   GDP + H+ + D-Mannose 1-phosphate -> GDP-D-mannose + Phosphate  (cytosol)

97. Murein polymerizing transglycosylase
   2 Undecaprenyl-diphospho-N-acetylmuramoyl-(N-acetylglucosamine)-L-ala-D-glu-meso-2,6-diaminopimeloyl-D-ala-D-ala -> 2 H+ + Two linked disacharide pentapeptide murein units (uncrosslinked, middle of chain) + 2 Undecaprenyl diphosphate  (extracellular space)
   Genes: C4N19_RS08375

98. Murein crosslinking transpeptidase 1A:(A2pm->D-ala) (periplasm)
   Two linked disacharide pentapeptide murein units (uncrosslinked, middle of chain) -> D-Alanine + Two disacharide linked murein units, pentapeptide crosslinked tetrapeptide (A2pm->D-ala) (middle of chain)  (extracellular space)
   Genes: C4N19_RS08375

99. Murein crosslinking transpeptidase 1B:(A2pm->A2pm) (periplasm)
   Two linked disacharide pentapeptide murein units (uncrosslinked, middle of chain) -> D-Alanyl-D-alanine + Two disacharide linked murein units, pentapeptide corsslinked tripeptide (A2pm->A2pm) (middle of chain)  (extracellular space)
   Genes: C4N19_RS08375

100. Murein polymerizing transglycosylase 2 (three linked units)
   Two linked disacharide pentapeptide murein units (uncrosslinked, middle of chain) + Undecaprenyl-diphospho-N-acetylmuramoyl-(N-acetylglucosamine)-L-ala-D-glu-meso-2,6-diaminopimeloyl-D-ala-D-ala -> H+ + Three linked disacharide pentapeptide murein units (uncrosslinked, middle of chain) + Undecaprenyl diphosphate  (extracellular space)
   Genes: C4N19_RS08375

101. Murein crosslinking transpeptidase 1A:(A2pm->D-ala) (periplasm)
   Three linked disacharide pentapeptide murein units (uncrosslinked, middle of chain) -> 2 D-Alanine + Three disacharide linked murein units (pentapeptide crosslinked tetrapeptide (A2pm->D-ala) tetrapeptide corsslinked tetrapeptide (A2pm->D-ala)) (middle of chain)  (extracellular space)
   Genes: C4N19_RS08375

102. Undecaprenyl-diphosphatase (periplasm)
   H2O + Undecaprenyl diphosphate -> H+ + Phosphate + Undecaprenyl phosphate  (extracellular space)
   Genes: C4N19_RS06360

103. Undecaprenyl-diphosphatase
   H2O + Undecaprenyl diphosphate -> H+ + Phosphate + Undecaprenyl phosphate  (cytosol)
   Genes: C4N19_RS06360

104. Undecaprenol-phosphate galactosephosphotransferase
   2 H+ + Undecaprenyl phosphate + UDPgalactose -> UMP + Undecaprenyl diphosphate galactose  (cytosol)

105. Undecaprenyl phosphate 4-amino-4-deoxy L-arabinose synthase
   Undecaprenyl phosphate + Uridine 5''-diphospho-{beta}-4-deoxy-4-amino-L-arabinose -> Undecaprenyl phosphate-4-amino-4-deoxy-L-arabinose + UDP  (cytosol)
   Genes: C4N19_RS05145